Fatty acid biosynthesis in Escherichia coli HM605
Subsystem of AGORA2 Escherichia coli HM605, a genome-scale metabolic model of Escherichia coli HM605, version 2.01. It holds 3 reactions and 2 genes.

1. 3-Hydroxy-OPC4-CoA :NAD+ Oxidoreductase
   3-Hydroxy-OPC4-CoA + NAD+ <=> 3-Oxo-OPC4-CoA + H+ + NADH  (cytosol)
   Genes: ECHM_RS10540 or ECHM_RS18715

2. 3-Hydroxy-OPC6-CoA:NAD+ Oxidoreductase
   3-Hydroxy-OPC6-CoA + NAD+ <=> 3-Oxo-OPC6-CoA + H+ + NADH  (cytosol)
   Genes: ECHM_RS10540 or ECHM_RS18715

3. 3-Hydroxy-OPC8-CoA:NAD+ Oxidoreductase
   3-Hydroxy-OPC8-CoA + NAD+ <=> 3-Oxo-OPC8-CoA + H+ + NADH  (cytosol)
   Genes: ECHM_RS18715 or ECHM_RS10540